Organism: Saccharomyces cerevisiae
Category: Metabolite Pathway / Metabolic

Description
The biosynthesis of cardiolipin (CL) begins in the endoplasmic reticulum. Glycerone phosphate interacts with an NADPH resulting in the release of NADP and glycerol 3-phosphate. Glycerol 3-phosphate reacts with glycerol-3-phosphate O-acyltransferase resulting in the release of 1-acyl-sn-glycerol 3-phosphate (lysophosphatidic acid or LysoPA). The resulting compound reacts with an acyl-CoA via lysophosphatidate acyltransferase, resulting in the release of a phosphatidic acid (PA or 1,2-diacyl-sn-glycerol 3-phosphate). Phosphatidic acid is transported to the mitochondrial outer membrane. Once in, it gets transported into the mitochondrial inner membrane. The phosphatidic acid reacts with cytidine triphosphate through a phosphatidate cytidyltransferase resulting in the release of a CDP-diacylglycerol (CDP-DG). The resulting compound reacts with a glycerol 3-phosphate through a CDP-diacylglycerol-glycerol-3-phosphate 3-phosphatidyltransferase resulting in the release of cytidine monophosphate and phosphatidylglycerophosphate (PGP). PGP reacts with phosphatidylglycerophosphatase GEP4 resulting in the release of phosphatidylglycerol (PG). PG reacts with a CDP-DG through a cardiolipin synthase resulting in the release of CL and cytidine monophosphate. Cardiolipin remodelling begins with the removal of an acyl chain to form 1-monolysocardiolipin (1-MLCL) via the lipase Cld1p. This is followed by the enzyme Taz1p transferring an acyl chain from a phospholipid (e.g. phosphatidylcholine) to reform cardiolipin.

Steps
1. Hydrogen Ion + Glycerone phosphate + NADPH => NADP + Glycerol 3-phosphate
2. (2E)-Hexadecenoyl-CoA + Glycerol 3-phosphate => Coenzyme A + 1-palmitoylglycerol 3-phosphate; enzyme: Glycerol-3-phosphate O-acyltransferase (GPT2, SCT1)
3. Palmityl-CoA + 1-palmitoylglycerol 3-phosphate => Coenzyme A + PA(14:1(11Z)/15:1(11Z)); enzyme: oleoyl-CoA: lysophosphatidate acyltransferase (LOA1, ALE1, TGL4, SLC1, TGL5)
4. Transport: PA(14:1(11Z)/15:1(11Z)) [Mitochondrial Outer Membrane] => PA(14:1(11Z)/15:1(11Z)) [Inner Membrane]; transporter: Ups1/Mdm35p heterodimer (UPS1, MDM35)
5. Transport: PA(14:1(11Z)/15:1(11Z)) [Endoplasmic Reticulum] => PA(14:1(11Z)/15:1(11Z)) [Mitochondrial Outer Membrane]; transporter: ERMES COMPLEX (MMM1, MDM12, MDM10, MDM34)
6. PA(14:1(11Z)/15:1(11Z)) + Cytidine triphosphate + Hydrogen Ion => CDP-DG(14:1(11Z)/15:1(11Z)) + Pyrophosphate; enzyme: Phosphatidate cytidylyltransferase (CDS1, TAM41); EC 2.7.7.41
7. CDP-DG(14:1(11Z)/15:1(11Z)) + Glycerol 3-phosphate => Cytidine monophosphate + PGP(16:0/16:0) + Hydrogen Ion; enzyme: CDP-diacylglycerol--glycerol-3-phosphate 3-phosphatidyltransferase (PGS1); EC 2.7.8.5
8. Water + PGP(16:0/16:0) => PG(16:0/16:0) + Phosphate; enzyme: Phosphatidylglycerophosphatase GEP4, mitochondrial (GEP4); EC 3.1.3.27
9. PG(16:0/16:0) + CDP-DG(15:1(9Z)/26:1(9Z)) => Cytidine monophosphate + Hydrogen Ion + CL(14:1(11Z)/15:1(11Z)/15:1(9Z)/26:1(9Z)); enzyme: Cardiolipin synthase (CMP-forming) (CRD1); EC 2.7.8.41
10. CL(14:1(11Z)/15:1(11Z)/15:1(9Z)/26:1(9Z)) => CL(14:1(11Z)/15:1(11Z)/15:1(9Z)/26:1(9Z)) (the change is not specified)
11. CL(14:1(11Z)/15:1(11Z)/15:1(9Z)/26:1(9Z)) => 1-MLCL(0:0/16:0/16:0/16:0); enzyme: lipase Cldp1 (CENPK1137D_3078)
12. 1-MLCL(0:0/16:0/16:0/16:0) => 2-MLCL(16:0/16:0/16:0/0:0)
13. 2-MLCL(16:0/16:0/16:0/0:0) => 2-MLCL(16:0/16:0/16:0/0:0) (the change is not specified)
14. 2-MLCL(16:0/16:0/16:0/0:0) => CL(14:1(11Z)/15:1(11Z)/15:1(9Z)/26:1(9Z)); enzyme: transacylase Taz1p (CENPK1137D_1833)

Proteins
Glycerol-3-phosphate O-acyltransferase 2 (GPT2, P36148); Glycerol-3-phosphate O-acyltransferase 1 (SCT1, P32784); acyl-CoA:lyso-phospholipid acyltransferase (ALE1, Q08548); Probable 1-acyl-sn-glycerol-3-phosphate acyltransferase (SLC1, P33333); Lipase 4 (TGL4, P36165); Lysophosphatidic acid:oleoyl-CoA acyltransferase 1 (LOA1, Q06508); Lipase 5 (TGL5, Q12043); CDP-diacylglycerol--glycerol-3-phosphate 3-phosphatidyltransferase (PGS1, P25578); Phosphatidate cytidylyltransferase, mitochondrial (TAM41, P53230); Phosphatidylglycerophosphatase GEP4, mitochondrial (GEP4, P38812); Protein UPS1, mitochondrial (UPS1, Q05776); Mitochondrial distribution and morphology protein 34 (MDM34, P53083); Phosphatidate cytidylyltransferase (CDS1, P38221); Mitochondrial distribution and morphology protein 35 (MDM35, O60200); Maintenance of mitochondrial morphology protein 1 (MMM1, P41800); Mitochondrial distribution and morphology protein 10 (MDM10, P18409); Mitochondrial distribution and morphology protein 12 (MDM12, Q92328); Cardiolipin synthase (CMP-forming) (CRD1, Q07560); lipase Cldp1 (CENPK1137D_3078, N1P9W4); transacylase Taz1p (CENPK1137D_1833, N1NWI7)

Metabolites
(2E)-Hexadecenoyl-CoA; 1-MLCL(0:0/16:0/16:0/16:0); 1-palmitoylglycerol 3-phosphate; 2-MLCL(16:0/16:0/16:0/0:0); CDP-DG(14:1(11Z)/15:1(11Z)); CDP-DG(15:1(9Z)/26:1(9Z)); CL(14:1(11Z)/15:1(11Z)/15:1(9Z)/26:1(9Z)); Coenzyme A; Cytidine monophosphate; Cytidine triphosphate; Glycerol 3-phosphate; Glycerone phosphate; Hydrogen Ion; NADP; NADPH; PA(14:1(11Z)/15:1(11Z)); PG(16:0/16:0); PGP(16:0/16:0); Palmityl-CoA; Phosphate; Pyrophosphate; Water

References
PMID 8196651, PMID 7961476, PMID 15210723, PMID 7476212, PMID 8789261, PMID 9169874, PMID 11544256, PMID 8196765, PMID 24374639, PMID 7608137, PMID 1332308, PMID 8972579, PMID 8203164

Pathway: Cardiolipin Biosynthesis CL(14:1(11Z)/15:1(11Z)/15:1(9Z)/26:1(9Z)) (SMP0008973, PW009831)